One subsystem of lane122s000520_bin.1.p (franciscozorrilla/soil_auxo), a genome-scale metabolic model of an organism or community that the file does not name: 117 reactions and 16 genes.
The model file names no subsystems; reactions are grouped by the subsystem or pathway that their identifiers have in BiGG, VMH, KEGG or MetaCyc, so a group may be only a fragment of its pathway.

1. 2-acyl-glycerophospho-ethanolamine acyltransferase (n-C14:0)
   2-Acyl-sn-glycero-3-phosphoethanolamine (n-C14:0) + ATP + Tetradecanoate (n-C14:0) → AMP + Phosphatidylethanolamine (ditetradecanoyl, n-C14:0) + Diphosphate  (cytosol)
   Genes: NODE_16_length_105790_cov_27_143199_8
   MetaNetX MNXR94758

2. 2-acyl-glycerophospho-ethanolamine acyltransferase (n-C16:0), EC 2.3.1.40
   2-Acyl-sn-glycero-3-phosphoethanolamine (n-C16:0) + ATP + Hexadecanoate (n-C16:0) → AMP + Phosphatidylethanolamine (dihexadecanoyl, n-C16:0) + Diphosphate  (cytosol)
   Genes: NODE_16_length_105790_cov_27_143199_8
   MetaNetX MNXR94760

3. 2-acyl-glycerophospho-ethanolamine acyltransferase (n-C18:0), EC 2.3.1.40
   2-Acyl-sn-glycero-3-phosphoethanolamine (n-C18:0) + ATP + Octadecanoate (n-C18:0) → AMP + Phosphatidylethanolamine (dioctadecanoyl, n-C18:0) + Diphosphate  (cytosol)
   Genes: NODE_16_length_105790_cov_27_143199_8
   MetaNetX MNXR94762

4. 2-acyl-glycerophospho-ethanolamine acyltransferase (n-C18:1)
   2-Acyl-sn-glycero-3-phosphoethanolamine (n-C18:1) + ATP + Octadecenoate (n-C18:1) → AMP + Phosphatidylethanolamine (dioctadec-11-enoyl, n-C18:1) + Diphosphate  (cytosol)
   Genes: NODE_16_length_105790_cov_27_143199_8
   MetaNetX MNXR94763

5. 2-acyl-glycerophospho-glycerol acyltransferase (n-C14:0)
   2-Acyl-sn-glycero-3-phosphoglycerol (n-C14:0) + ATP + Tetradecanoate (n-C14:0) → AMP + Phosphatidylglycerol (ditetradecanoyl, n-C14:0) + Diphosphate  (cytosol)
   Genes: NODE_16_length_105790_cov_27_143199_8
   MetaNetX MNXR94772

6. 2-acyl-glycerophospho-glycerol acyltransferase (n-C16:0)
   2-Acyl-sn-glycero-3-phosphoglycerol (n-C16:0) + ATP + Hexadecanoate (n-C16:0) → AMP + Phosphatidylglycerol (dihexadecanoyl, n-C16:0) + Diphosphate  (cytosol)
   Genes: NODE_16_length_105790_cov_27_143199_8
   MetaNetX MNXR94774

7. 2-acyl-glycerophospho-glycerol acyltransferase (n-C18:0)
   2-Acyl-sn-glycero-3-phosphoglycerol (n-C18:0) + ATP + Octadecanoate (n-C18:0) → AMP + Phosphatidylglycerol (dioctadecanoyl, n-C18:0) + Diphosphate  (cytosol)
   Genes: NODE_16_length_105790_cov_27_143199_8
   MetaNetX MNXR94776

8. 2-acyl-glycerophospho-glycerol acyltransferase (n-C18:1)
   2-Acyl-sn-glycero-3-phosphoglycerol (n-C18:1) + ATP + Octadecenoate (n-C18:1) → AMP + Phosphatidylglycerol (dioctadec-11-enoyl, n-C18:1) + Diphosphate  (cytosol)
   Genes: NODE_16_length_105790_cov_27_143199_8
   MetaNetX MNXR94777

9. Acyl-(acyl carrier protein):phosphate acyltransferase (C12:0)
   Dodecanoyl-ACP (n-C12:0ACP) + H+ + Phosphate → Acyl carrier protein + Dodecanoly-phosphate (n-C12:0)  (cytosol)
   Genes: NODE_25_length_73087_cov_30_580126_34 or (NODE_1_length_260173_cov_40_633651_6 and NODE_25_length_73087_cov_30_580126_34)
   MetaNetX MNXR95395

10. Acyl-phosphate:glycerol-3-phosphate acyltransferase (C12:0)
   Dodecanoly-phosphate (n-C12:0) + Glycerol 3-phosphate → 1-dodecanoyl-sn-glycerol 3-phosphate + H+ + Phosphate  (cytosol)
   Genes: NODE_12_length_131259_cov_34_748411_84
   MetaNetX MNXR95869

11. 1-tetradecanoyl-sn-glycerol 3-phosphate O-acyltransferase (n-C12:0), EC 2.3.1.51
   1-dodecanoyl-sn-glycerol 3-phosphate + Dodecanoyl-ACP (n-C12:0ACP) → Acyl carrier protein + 1,2-didodecanoyl-sn-glycerol 3-phosphate  (cytosol)
   Genes: NODE_52_length_31958_cov_33_010571_28
   MetaNetX MNXR95558

12. CDP-diacylglycerol synthetase (n-C12:0), EC 2.7.7.41
   CTP + H+ + 1,2-didodecanoyl-sn-glycerol 3-phosphate → CDP-1,2-didodecanoylglycerol + Diphosphate  (cytosol)
   Genes: NODE_16_length_105790_cov_27_143199_9 or NODE_53_length_31154_cov_21_077807_16
   MetaNetX MNXR97154

13. Phosphatidylglycerol synthase (n-C12:0), EC 2.7.8.5
   CDP-1,2-didodecanoylglycerol + Glycerol 3-phosphate → CMP + H+ + Phosphatidylglycerophosphate (didodecanoyl, n-C12:0)  (cytosol)
   Genes: NODE_32_length_56256_cov_30_875914_28
   MetaNetX MNXR102589

14. Phosphatidylserine syntase (n-C12:0), EC 2.7.8.8
   CDP-1,2-didodecanoylglycerol + L-Serine → CMP + H+ + Phosphatidylserine (didodecanoyl, n-C12:0)  (cytosol)
   MetaNetX MNXR103266

15. Phosphatidylserine decarboxylase (n-C12:0), EC 4.1.1.65
   H+ + Phosphatidylserine (didodecanoyl, n-C12:0) → CO2 + Phosphatidylethanolamine (didodecanoyl, n-C12:0)  (cytosol)
   Genes: NODE_1_length_260173_cov_40_633651_34
   MetaNetX MNXR103229

16. Phosphatidate phosphatase (n-C12:0)
   H2O + 1,2-didodecanoyl-sn-glycerol 3-phosphate → 1,2-Diacyl-sn-glycerol (didodecanoyl, n-C12:0) + Phosphate  (cytosol)
   MetaNetX MNXR102347

17. Diacylglycerol kinase (n-C12:0)
   1,2-Diacyl-sn-glycerol (didodecanoyl, n-C12:0) + ATP → ADP + H+ + 1,2-didodecanoyl-sn-glycerol 3-phosphate  (cytosol)
   Genes: NODE_23_length_76742_cov_30_671389_54
   MetaNetX MNXR97091

18. Acyl-(acyl carrier protein):phosphate acyltransferase (C14:1)
   H+ + Phosphate + Cis-tetradec-7-enoyl-[acyl-carrier protein] (n-C14:1) → Acyl carrier protein + Tetradecanoyl-phosphate (n-C14:1)  (cytosol)
   Genes: NODE_25_length_73087_cov_30_580126_34 or (NODE_1_length_260173_cov_40_633651_6 and NODE_25_length_73087_cov_30_580126_34)
   MetaNetX MNXR95397

19. Acyl-phosphate:glycerol-3-phosphate acyltransferase (C14:1)
   Glycerol 3-phosphate + Tetradecanoyl-phosphate (n-C14:1) → 1-tetradec-7-enoyl-sn-glycerol 3-phosphate + H+ + Phosphate  (cytosol)
   Genes: NODE_12_length_131259_cov_34_748411_84
   MetaNetX MNXR95871

20. 1-tetradec-7-enoyl-sn-glycerol 3-phosphate O-acyltransferase (n-C14:1), EC 2.3.1.51
   1-tetradec-7-enoyl-sn-glycerol 3-phosphate + Cis-tetradec-7-enoyl-[acyl-carrier protein] (n-C14:1) → Acyl carrier protein + 1,2-ditetradec-7-enoyl-sn-glycerol 3-phosphate  (cytosol)
   Genes: NODE_52_length_31958_cov_33_010571_28
   MetaNetX MNXR95560

21. CDP-diacylglycerol synthetase (n-C14:1), EC 2.7.7.41
   CTP + H+ + 1,2-ditetradec-7-enoyl-sn-glycerol 3-phosphate → CDP-1,2-ditetradec-7-enoylglycerol + Diphosphate  (cytosol)
   Genes: NODE_16_length_105790_cov_27_143199_9 or NODE_53_length_31154_cov_21_077807_16
   MetaNetX MNXR97156

22. Phosphatidylglycerol synthase (n-C14:1)
   CDP-1,2-ditetradec-7-enoylglycerol + Glycerol 3-phosphate → CMP + H+ + Phosphatidylglycerophosphate (ditetradec-7-enoyl, n-C14:1)  (cytosol)
   Genes: NODE_32_length_56256_cov_30_875914_28
   MetaNetX MNXR102591

23. Phosphatidylserine syntase (n-C14:1)
   CDP-1,2-ditetradec-7-enoylglycerol + L-Serine → CMP + H+ + Phosphatidylserine (ditetradec-7-enoyl, n-C14:1)  (cytosol)
   MetaNetX MNXR103268

24. Phosphatidylserine decarboxylase (n-C14:1)
   H+ + Phosphatidylserine (ditetradec-7-enoyl, n-C14:1) → CO2 + Phosphatidylethanolamine (ditetradec-7-enoyl, n-C14:1)  (cytosol)
   Genes: NODE_1_length_260173_cov_40_633651_34
   MetaNetX MNXR103231

25. Phosphatidate phosphatase (n-C14:1)
   H2O + 1,2-ditetradec-7-enoyl-sn-glycerol 3-phosphate → 1,2-Diacyl-sn-glycerol (ditetradec-7-enoyl, n-C14:1) + Phosphate  (cytosol)
   MetaNetX MNXR102349

26. Diacylglycerol kinase (n-C14:1)
   1,2-Diacyl-sn-glycerol (ditetradec-7-enoyl, n-C14:1) + ATP → ADP + H+ + 1,2-ditetradec-7-enoyl-sn-glycerol 3-phosphate  (cytosol)
   Genes: NODE_23_length_76742_cov_30_671389_54
   MetaNetX MNXR97093

27. Acyl-(acyl carrier protein):phosphate acyltransferase (C16:1)
   H+ + Cis-hexadec-9-enoyl-[acyl-carrier protein] (n-C16:1) + Phosphate → Acyl carrier protein + Hexadecanoyl-phosphate (n-C16:1)  (cytosol)
   Genes: NODE_25_length_73087_cov_30_580126_34 or (NODE_1_length_260173_cov_40_633651_6 and NODE_25_length_73087_cov_30_580126_34)
   MetaNetX MNXR95399

28. Acyl-phosphate:glycerol-3-phosphate acyltransferase (C16:1)
   Glycerol 3-phosphate + Hexadecanoyl-phosphate (n-C16:1) → 1-hexadec-9-enoyl-sn-glycerol 3-phosphate + H+ + Phosphate  (cytosol)
   Genes: NODE_12_length_131259_cov_34_748411_84
   MetaNetX MNXR95873

29. 1-hexadec-7-enoyl-sn-glycerol 3-phosphate O-acyltransferase (n-C16:1), EC 2.3.1.51
   1-hexadec-9-enoyl-sn-glycerol 3-phosphate + Cis-hexadec-9-enoyl-[acyl-carrier protein] (n-C16:1) → Acyl carrier protein + 1,2-dihexadec-9-enoyl-sn-glycerol 3-phosphate  (cytosol)
   Genes: NODE_52_length_31958_cov_33_010571_28
   MetaNetX MNXR95564

30. CDP-diacylglycerol synthetase (n-C16:1), EC 2.7.7.41
   CTP + H+ + 1,2-dihexadec-9-enoyl-sn-glycerol 3-phosphate → CDP-1,2-dihexadec-9-enoylglycerol + Diphosphate  (cytosol)
   Genes: NODE_16_length_105790_cov_27_143199_9 or NODE_53_length_31154_cov_21_077807_16
   MetaNetX MNXR97159

31. Phosphatidylglycerol synthase (n-C16:1), EC 2.7.8.5
   CDP-1,2-dihexadec-9-enoylglycerol + Glycerol 3-phosphate → CMP + H+ + Phosphatidylglycerophosphate (dihexadec-9-enoyl, n-C16:1)  (cytosol)
   Genes: NODE_32_length_56256_cov_30_875914_28
   MetaNetX MNXR102594

32. Phosphatidylserine syntase (n-C16:1), EC 2.7.8.8
   CDP-1,2-dihexadec-9-enoylglycerol + L-Serine → CMP + H+ + Phosphatidylserine (dihexadec-9-enoyl, n-C16:1)  (cytosol)
   MetaNetX MNXR103270

33. Phosphatidylserine decarboxylase (n-C16:1), EC 4.1.1.65
   H+ + Phosphatidylserine (dihexadec-9-enoyl, n-C16:1) → CO2 + Phosphatidylethanolamine (dihexadec-9enoyl, n-C16:1)  (cytosol)
   Genes: NODE_1_length_260173_cov_40_633651_34
   MetaNetX MNXR103233

34. Phosphatidate phosphatase (n-C16:1)
   H2O + 1,2-dihexadec-9-enoyl-sn-glycerol 3-phosphate → 1,2-Diacyl-sn-glycerol (dihexadec-9-enoyl, n-C16:1) + Phosphate  (cytosol)
   MetaNetX MNXR102353

35. Diacylglycerol kinase (n-C16:1)
   1,2-Diacyl-sn-glycerol (dihexadec-9-enoyl, n-C16:1) + ATP → ADP + H+ + 1,2-dihexadec-9-enoyl-sn-glycerol 3-phosphate  (cytosol)
   Genes: NODE_23_length_76742_cov_30_671389_54
   MetaNetX MNXR97097

36. Diacylglycerol kinase (n-C14:0)
   1,2-Diacyl-sn-glycerol (ditetradecanoyl, n-C14:0) + ATP → ADP + H+ + 1,2-ditetradecanoyl-sn-glycerol 3-phosphate  (cytosol)
   Genes: NODE_23_length_76742_cov_30_671389_54
   MetaNetX MNXR97092

37. CDP-diacylglycerol synthetase (n-C14:0), EC 2.7.7.41
   CTP + H+ + 1,2-ditetradecanoyl-sn-glycerol 3-phosphate → CDP-1,2-ditetradecanoylglycerol + Diphosphate  (cytosol)
   Genes: NODE_16_length_105790_cov_27_143199_9 or NODE_53_length_31154_cov_21_077807_16
   MetaNetX MNXR97155

38. Phosphatidylglycerol synthase (n-C14:0)
   CDP-1,2-ditetradecanoylglycerol + Glycerol 3-phosphate → CMP + H+ + Phosphatidylglycerophosphate (ditetradecanoyl, n-C14:0)  (cytosol)
   Genes: NODE_32_length_56256_cov_30_875914_28
   MetaNetX MNXR102590

39. Diacylglycerol kinase (n-C16:0), EC 2.7.1.107
   1,2-Diacyl-sn-glycerol (dihexadecanoyl, n-C16:0) + ATP → ADP + H+ + 1,2-dihexadecanoyl-sn-glycerol 3-phosphate  (cytosol)
   Genes: NODE_23_length_76742_cov_30_671389_54
   MetaNetX MNXR97094

40. CDP-diacylglycerol synthetase (n-C16:0), EC 2.7.7.41
   CTP + H+ + 1,2-dihexadecanoyl-sn-glycerol 3-phosphate → CDP-1,2-dihexadecanoylglycerol + Diphosphate  (cytosol)
   Genes: NODE_16_length_105790_cov_27_143199_9 or NODE_53_length_31154_cov_21_077807_16
   MetaNetX MNXR97157

41. Phosphatidylglycerol synthase (n-C16:0), EC 2.7.8.5
   CDP-1,2-dihexadecanoylglycerol + Glycerol 3-phosphate → CMP + H+ + Phosphatidylglycerophosphate (dihexadecanoyl, n-C16:0)  (cytosol)
   Genes: NODE_32_length_56256_cov_30_875914_28
   MetaNetX MNXR102592

42. Diacylglycerol kinase (n-C18:0)
   1,2-Diacyl-sn-glycerol (dioctadecanoyl, n-C18:0) + ATP → ADP + H+ + 1,2-dioctadecanoyl-sn-glycerol 3-phosphate  (cytosol)
   Genes: NODE_23_length_76742_cov_30_671389_54
   MetaNetX MNXR97098

43. CDP-diacylglycerol synthetase (n-C18:0), EC 2.7.7.41
   CTP + H+ + 1,2-dioctadecanoyl-sn-glycerol 3-phosphate → CDP-1,2-dioctadecanoylglycerol + Diphosphate  (cytosol)
   Genes: NODE_16_length_105790_cov_27_143199_9 or NODE_53_length_31154_cov_21_077807_16
   MetaNetX MNXR97160

44. Phosphatidylglycerol synthase (n-C18:0), EC 2.7.8.5
   CDP-1,2-dioctadecanoylglycerol + Glycerol 3-phosphate → CMP + H+ + Phosphatidylglycerophosphate (dioctadecanoyl, n-C18:0)  (cytosol)
   Genes: NODE_32_length_56256_cov_30_875914_28
   MetaNetX MNXR102595

45. Diacylglycerol kinase (n-C18:1)
   1,2-Diacyl-sn-glycerol (dioctadec-11-enoyl, n-C18:1) + ATP → ADP + H+ + 1,2-dioctadec-11-enoyl-sn-glycerol 3-phosphate  (cytosol)
   Genes: NODE_23_length_76742_cov_30_671389_54
   MetaNetX MNXR97100

46. CDP-diacylglycerol synthetase (n-C18:1), EC 2.7.7.41
   CTP + H+ + 1,2-dioctadec-11-enoyl-sn-glycerol 3-phosphate → CDP-1,2-dioctadec-11-enoylglycerol + Diphosphate  (cytosol)
   Genes: NODE_16_length_105790_cov_27_143199_9 or NODE_53_length_31154_cov_21_077807_16
   MetaNetX MNXR97161

47. Phosphatidylglycerol synthase (n-C18:1), EC 2.7.8.5
   CDP-1,2-dioctadec-11-enoylglycerol + Glycerol 3-phosphate → CMP + H+ + Phosphatidylglycerophosphate (dioctadec-11-enoyl, n-C18:1)  (cytosol)
   Genes: NODE_32_length_56256_cov_30_875914_28
   MetaNetX MNXR102596

48. Glycerol 3 phosphate dehydrogenase  NAD, EC 1.1.1.8, 1.1.1.94
   Dihydroxyacetone phosphate + H+ + Nicotinamide adenine dinucleotide - reduced ⇌ Glycerol 3-phosphate + Nicotinamide adenine dinucleotide  (cytosol)
   Genes: NODE_24_length_73128_cov_31_136945_16 or NODE_9_length_149101_cov_33_064171_9
   Rhea 11092, 11093; KEGG R00842; MetaNetX MNXR99876

49. Glycerol-3-phosphate acyltransferase (C12:0), EC 2.3.1.15
   Dodecanoyl-ACP (n-C12:0ACP) + Glycerol 3-phosphate → 1-dodecanoyl-sn-glycerol 3-phosphate + Acyl carrier protein  (cytosol)
   Genes: NODE_1_length_260173_cov_40_633651_6
   MetaNetX MNXR99854

50. Glycerol-3-phosphate acyltransferase (C14:1), EC 2.3.1.15
   Glycerol 3-phosphate + Cis-tetradec-7-enoyl-[acyl-carrier protein] (n-C14:1) → 1-tetradec-7-enoyl-sn-glycerol 3-phosphate + Acyl carrier protein  (cytosol)
   Genes: NODE_1_length_260173_cov_40_633651_6
   MetaNetX MNXR99856

51. Glycerol-3-phosphate acyltransferase (C16:1), EC 2.3.1.15
   Glycerol 3-phosphate + Cis-hexadec-9-enoyl-[acyl-carrier protein] (n-C16:1) → 1-hexadec-9-enoyl-sn-glycerol 3-phosphate + Acyl carrier protein  (cytosol)
   Genes: NODE_1_length_260173_cov_40_633651_6
   MetaNetX MNXR99859

52. Glycerophosphodiester phosphodiesterase (Glycerophosphocholine), EC 3.1.4.2, 3.1.4.46
   Sn-Glycero-3-phosphocholine + H2O → Choline + Glycerol 3-phosphate + H+  (cytosol)
   Genes: NODE_53_length_31154_cov_21_077807_8
   Rhea 16061, 16062; KEGG R01030; MetaNetX MNXR100410

53. Glycerophosphodiester phosphodiesterase (Glycerophosphoserine), EC 3.1.4.46
   Glycerophosphoserine + H2O → Glycerol 3-phosphate + H+ + L-Serine  (cytosol)
   Rhea 29875, 29876; MetaNetX MNXR100412

54. Glycerophosphodiester phosphodiesterase (Glycerophosphoinositol), EC 3.1.4.44
   Sn-Glycero-3-phospho-1-inositol + H2O → Glycerol 3-phosphate + H+ + Myo-Inositol  (cytosol)
   Rhea 16501, 16502; KEGG R01193; MetaNetX MNXR100414

55. Lysophospholipase L2 (2-acylglycerophosphoethanolamine, n-C12:0)
   2-Acyl-sn-glycero-3-phosphoethanolamine (n-C12:0) + H2O → Dodecanoate (n-C12:0) + Sn-Glycero-3-phosphoethanolamine + H+  (cytosol)
   Genes: NODE_6_length_164025_cov_32_611035_120
   MetaNetX MNXR101183

56. 2-acyl-glycerophospho-ethanolamine acyltransferase (n-C12:0)
   2-Acyl-sn-glycero-3-phosphoethanolamine (n-C12:0) + ATP + Dodecanoate (n-C12:0) → AMP + Phosphatidylethanolamine (didodecanoyl, n-C12:0) + Diphosphate  (cytosol)
   Genes: NODE_16_length_105790_cov_27_143199_8
   MetaNetX MNXR94757

57. 2-acyl-glycerophospho-glycerol acyltransferase (n-C12:0)
   2-Acyl-sn-glycero-3-phosphoglycerol (n-C12:0) + ATP + Dodecanoate (n-C12:0) → AMP + Phosphatidylglycerol (didodecanoyl, n-C12:0) + Diphosphate  (cytosol)
   Genes: NODE_16_length_105790_cov_27_143199_8
   MetaNetX MNXR94771

58. Glycerophosphodiester phosphodiesterase (Glycerophosphoethanolamine), EC 3.1.4.2, 3.1.4.46
   Sn-Glycero-3-phosphoethanolamine + H2O → Ethanolamine + Glycerol 3-phosphate + H+  (cytosol)
   Genes: NODE_53_length_31154_cov_21_077807_8
   Rhea 29319, 29320; KEGG R01470; MetaNetX MNXR100411

59. Lysophospholipase L2 (2-acylglycerophosphoethanolamine, n-C14:1)
   2-Acyl-sn-glycero-3-phosphoethanolamine (n-C14:1) + H2O → Sn-Glycero-3-phosphoethanolamine + H+ + Tetradecenoate (n-C14:1)  (cytosol)
   Genes: NODE_6_length_164025_cov_32_611035_120
   MetaNetX MNXR101185

60. 2-acyl-glycerophospho-ethanolamine acyltransferase (n-C14:1)
   2-Acyl-sn-glycero-3-phosphoethanolamine (n-C14:1) + ATP + Tetradecenoate (n-C14:1) → AMP + Phosphatidylethanolamine (ditetradec-7-enoyl, n-C14:1) + Diphosphate  (cytosol)
   Genes: NODE_16_length_105790_cov_27_143199_8
   MetaNetX MNXR94759

61. 2-acyl-glycerophospho-glycerol acyltransferase (n-C14:1)
   2-Acyl-sn-glycero-3-phosphoglycerol (n-C14:1) + ATP + Tetradecenoate (n-C14:1) → AMP + Phosphatidylglycerol (ditetradec-7-enoyl, n-C14:1) + Diphosphate  (cytosol)
   Genes: NODE_16_length_105790_cov_27_143199_8
   MetaNetX MNXR94773

62. Lysophospholipase L2 (2-acylglycerophosphoethanolamine, n-C16:1)
   2-Acyl-sn-glycero-3-phosphoethanolamine (n-C16:1) + H2O → Sn-Glycero-3-phosphoethanolamine + H+ + Hexadecenoate (n-C16:1)  (cytosol)
   Genes: NODE_6_length_164025_cov_32_611035_120
   MetaNetX MNXR101187

63. 2-acyl-glycerophospho-ethanolamine acyltransferase (n-C16:1)
   2-Acyl-sn-glycero-3-phosphoethanolamine (n-C16:1) + ATP + Hexadecenoate (n-C16:1) → AMP + Phosphatidylethanolamine (dihexadec-9enoyl, n-C16:1) + Diphosphate  (cytosol)
   Genes: NODE_16_length_105790_cov_27_143199_8
   MetaNetX MNXR94761

64. 2-acyl-glycerophospho-glycerol acyltransferase (n-C16:1)
   2-Acyl-sn-glycero-3-phosphoglycerol (n-C16:1) + ATP + Hexadecenoate (n-C16:1) → AMP + Phosphatidylglycerol (dihexadec-9-enoyl, n-C16:1) + Diphosphate  (cytosol)
   Genes: NODE_16_length_105790_cov_27_143199_8
   MetaNetX MNXR94775

65. Lysophospholipase L2 (2-acylglycerophosphoglycerol, n-C12:0)
   2-Acyl-sn-glycero-3-phosphoglycerol (n-C12:0) + H2O → Dodecanoate (n-C12:0) + Glycerophosphoglycerol + H+  (cytosol)
   Genes: NODE_6_length_164025_cov_32_611035_120
   MetaNetX MNXR101190

66. Glycerophosphodiester phosphodiesterase (Glycerophosphoglycerol), EC 3.1.4.46
   Glycerophosphoglycerol + H2O → Glycerol 3-phosphate + Glycerol + H+  (cytosol)
   MetaNetX MNXR100413

67. Lysophospholipase L2 (2-acylglycerophosphoglycerol, n-C14:1)
   2-Acyl-sn-glycero-3-phosphoglycerol (n-C14:1) + H2O → Glycerophosphoglycerol + H+ + Tetradecenoate (n-C14:1)  (cytosol)
   Genes: NODE_6_length_164025_cov_32_611035_120
   MetaNetX MNXR101192

68. Lysophospholipase L2 (2-acylglycerophosphoglycerol, n-C16:1)
   2-Acyl-sn-glycero-3-phosphoglycerol (n-C16:1) + H2O → Glycerophosphoglycerol + H+ + Hexadecenoate (n-C16:1)  (cytosol)
   Genes: NODE_6_length_164025_cov_32_611035_120
   MetaNetX MNXR101194

69. Phosphatidylglycerol phosphate phosphatase (periplasm, n-C14:0), EC 3.1.3.27
   H2O + Phosphatidylglycerophosphate (didodecanoyl, n-C12:0) → Phosphatidylglycerol (didodecanoyl, n-C12:0) + Phosphate  (periplasm)
   MetaNetX MNXR102560

70. Cardiolipin synthase (periplasmic, n-C12:0)
   2 Phosphatidylglycerol (didodecanoyl, n-C12:0) ⇌ Cardiolipin (tetradodecanoyl, n-C12:0) + Glycerol  (periplasm)
   Genes: NODE_54_length_29077_cov_36_820655_8
   MetaNetX MNXR96781

71. Cardiolipin hydrolase (periplasm, n-C12:0)
   Cardiolipin (tetradodecanoyl, n-C12:0) + H2O → H+ + 1,2-didodecanoyl-sn-glycerol 3-phosphate + Phosphatidylglycerol (didodecanoyl, n-C12:0)  (periplasm)
   MetaNetX MNXR96774

72. Phospholipase A2 (phosphatidate, n-C12:0) (periplasm), EC 3.1.1.4
   H2O + 1,2-didodecanoyl-sn-glycerol 3-phosphate → 1-dodecanoyl-sn-glycerol 3-phosphate + Dodecanoate (n-C12:0) + H+  (periplasm)
   MetaNetX MNXR102989

73. Lysophospholipase L1 (2-acylglycerophosphotidate, n-C12:0) (periplasm), EC 3.1.1.5
   1-dodecanoyl-sn-glycerol 3-phosphate + H2O → Dodecanoate (n-C12:0) + Glycerol 3-phosphate + H+  (periplasm)
   Genes: NODE_2_length_252337_cov_38_552993_188
   MetaNetX MNXR101141

74. Phospholipase A1 (phosphatidylglycerol, n-C12:0) (periplasm)
   H2O + Phosphatidylglycerol (didodecanoyl, n-C12:0) → 2-Acyl-sn-glycero-3-phosphoglycerol (n-C12:0) + Dodecanoate (n-C12:0) + H+  (periplasm)
   MetaNetX MNXR102981

75. Phospholipase A2 (phosphatidylglycerol, n-C12:0) (periplasm)
   H2O + Phosphatidylglycerol (didodecanoyl, n-C12:0) → 1-Acyl-sn-glycero-3-phosphoglycerol (n-C12:0) + Dodecanoate (n-C12:0) + H+  (periplasm)
   MetaNetX MNXR103003

76. Lysophospholipase L1 (2-acylglycerophosphoglycerol, n-C12:0) (periplasm)
   1-Acyl-sn-glycero-3-phosphoglycerol (n-C12:0) + H2O → Dodecanoate (n-C12:0) + Glycerophosphoglycerol + H+  (periplasm)
   Genes: NODE_2_length_252337_cov_38_552993_188
   MetaNetX MNXR101155

77. Cardiolipin synthase (periplasmic, n-C14:0)
   2 Phosphatidylglycerol (ditetradecanoyl, n-C14:0) ⇌ Cardiolipin (tetratetradecanoyl, n-C14:0) + Glycerol  (periplasm)
   Genes: NODE_54_length_29077_cov_36_820655_8
   MetaNetX MNXR96782

78. Cardiolipin hydrolase (periplasm, n-C14:0)
   Cardiolipin (tetratetradecanoyl, n-C14:0) + H2O → H+ + 1,2-ditetradecanoyl-sn-glycerol 3-phosphate + Phosphatidylglycerol (ditetradecanoyl, n-C14:0)  (periplasm)
   MetaNetX MNXR96775

79. Phosphatidate phosphatase (periplasmic, n-C14:0)
   H2O + 1,2-ditetradecanoyl-sn-glycerol 3-phosphate → 1,2-Diacyl-sn-glycerol (ditetradecanoyl, n-C14:0) + Phosphate  (periplasm)
   MetaNetX MNXR102348

80. Phospholipase A1 (phosphatidylglycerol, n-C14:0) (periplasm)
   H2O + Phosphatidylglycerol (ditetradecanoyl, n-C14:0) → 2-Acyl-sn-glycero-3-phosphoglycerol (n-C14:0) + H+ + Tetradecanoate (n-C14:0)  (periplasm)
   MetaNetX MNXR102982

81. Cardiolipin synthase (periplasmic, n-C14:1)
   2 Phosphatidylglycerol (ditetradec-7-enoyl, n-C14:1) ⇌ Cardiolipin (tetratetradec-7-enoyl, n-C14:1) + Glycerol  (periplasm)
   Genes: NODE_54_length_29077_cov_36_820655_8
   MetaNetX MNXR96783

82. Cardiolipin hydrolase (periplasm, n-C14:1)
   Cardiolipin (tetratetradec-7-enoyl, n-C14:1) + H2O → H+ + 1,2-ditetradec-7-enoyl-sn-glycerol 3-phosphate + Phosphatidylglycerol (ditetradec-7-enoyl, n-C14:1)  (periplasm)
   MetaNetX MNXR96776

83. Phospholipase A2 (phosphatidate, n-C14:1) (periplasm), EC 3.1.1.4
   H2O + 1,2-ditetradec-7-enoyl-sn-glycerol 3-phosphate → 1-tetradec-7-enoyl-sn-glycerol 3-phosphate + H+ + Tetradecenoate (n-C14:1)  (periplasm)
   MetaNetX MNXR102991

84. Lysophospholipase L1 (2-acylglycerophosphotidate, n-C14:1) (periplasm), EC 3.1.1.5
   1-tetradec-7-enoyl-sn-glycerol 3-phosphate + H2O → Glycerol 3-phosphate + H+ + Tetradecenoate (n-C14:1)  (periplasm)
   Genes: NODE_2_length_252337_cov_38_552993_188
   MetaNetX MNXR101143

85. Phospholipase A1 (phosphatidylglycerol, n-C14:1) (periplasm)
   H2O + Phosphatidylglycerol (ditetradec-7-enoyl, n-C14:1) → 2-Acyl-sn-glycero-3-phosphoglycerol (n-C14:1) + H+ + Tetradecenoate (n-C14:1)  (periplasm)
   MetaNetX MNXR102983

86. Cardiolipin synthase (periplasmic, n-C16:0)
   2 Phosphatidylglycerol (dihexadecanoyl, n-C16:0) ⇌ Cardiolipin (tetrahexadecanoyl, n-C16:0) + Glycerol  (periplasm)
   Genes: NODE_54_length_29077_cov_36_820655_8
   MetaNetX MNXR96784

87. Cardiolipin hydrolase (periplasm, n-C16:0)
   Cardiolipin (tetrahexadecanoyl, n-C16:0) + H2O → H+ + 1,2-dihexadecanoyl-sn-glycerol 3-phosphate + Phosphatidylglycerol (dihexadecanoyl, n-C16:0)  (periplasm)
   MetaNetX MNXR96777

88. Phosphatidate phosphatase (periplasmic, n-C16:0), EC 3.1.3.4
   H2O + 1,2-dihexadecanoyl-sn-glycerol 3-phosphate → 1,2-Diacyl-sn-glycerol (dihexadecanoyl, n-C16:0) + Phosphate  (periplasm)
   MetaNetX MNXR102350

89. Phospholipase A1 (phosphatidylglycerol, n-C16:0) (periplasm)
   H2O + Phosphatidylglycerol (dihexadecanoyl, n-C16:0) → 2-Acyl-sn-glycero-3-phosphoglycerol (n-C16:0) + H+ + Hexadecanoate (n-C16:0)  (periplasm)
   MetaNetX MNXR102984

90. Cardiolipin synthase (periplasmic, n-C16:1)
   2 Phosphatidylglycerol (dihexadec-9-enoyl, n-C16:1) ⇌ Cardiolipin (tetrahexadec-9-enoyl, n-C16:1) + Glycerol  (periplasm)
   Genes: NODE_54_length_29077_cov_36_820655_8
   MetaNetX MNXR96786

91. Cardiolipin hydrolase (periplasm, n-C16:1)
   Cardiolipin (tetrahexadec-9-enoyl, n-C16:1) + H2O → H+ + 1,2-dihexadec-9-enoyl-sn-glycerol 3-phosphate + Phosphatidylglycerol (dihexadec-9-enoyl, n-C16:1)  (periplasm)
   MetaNetX MNXR96778

92. Phospholipase A2 (phosphatidate, n-C16:1) (periplasm)
   H2O + 1,2-dihexadec-9-enoyl-sn-glycerol 3-phosphate → 1-hexadec-9-enoyl-sn-glycerol 3-phosphate + H+ + Hexadecenoate (n-C16:1)  (periplasm)
   MetaNetX MNXR102993

93. Lysophospholipase L1 (2-acylglycerophosphotidate, n-C16:1) (periplasm)
   1-hexadec-9-enoyl-sn-glycerol 3-phosphate + H2O → Glycerol 3-phosphate + H+ + Hexadecenoate (n-C16:1)  (periplasm)
   Genes: NODE_2_length_252337_cov_38_552993_188
   MetaNetX MNXR101145

94. Phospholipase A1 (phosphatidylglycerol, n-C16:1) (periplasm)
   H2O + Phosphatidylglycerol (dihexadec-9-enoyl, n-C16:1) → 2-Acyl-sn-glycero-3-phosphoglycerol (n-C16:1) + H+ + Hexadecenoate (n-C16:1)  (periplasm)
   MetaNetX MNXR102985

95. Cardiolipin synthase (periplasmic, n-C18:0)
   2 Phosphatidylglycerol (dioctadecanoyl, n-C18:0) ⇌ Cardiolipin (tetraoctadecanoyl, n-C18:0) + Glycerol  (periplasm)
   Genes: NODE_54_length_29077_cov_36_820655_8
   MetaNetX MNXR96787

96. Cardiolipin hydrolase (periplasm, n-C18:0)
   Cardiolipin (tetraoctadecanoyl, n-C18:0) + H2O → H+ + 1,2-dioctadecanoyl-sn-glycerol 3-phosphate + Phosphatidylglycerol (dioctadecanoyl, n-C18:0)  (periplasm)
   MetaNetX MNXR96779

97. Phosphatidate phosphatase (periplasmic, n-C18:0)
   H2O + 1,2-dioctadecanoyl-sn-glycerol 3-phosphate → 1,2-Diacyl-sn-glycerol (dioctadecanoyl, n-C18:0) + Phosphate  (periplasm)
   MetaNetX MNXR102354

98. Phospholipase A1 (phosphatidylglycerol, n-C18:0) (periplasm)
   H2O + Phosphatidylglycerol (dioctadecanoyl, n-C18:0) → 2-Acyl-sn-glycero-3-phosphoglycerol (n-C18:0) + H+ + Octadecanoate (n-C18:0)  (periplasm)
   MetaNetX MNXR102986

99. Cardiolipin synthase (periplasmic, n-C18:1)
   2 Phosphatidylglycerol (dioctadec-11-enoyl, n-C18:1) ⇌ Cardiolipin (tetraoctadec-11-enoyl, n-C18:1) + Glycerol  (periplasm)
   Genes: NODE_54_length_29077_cov_36_820655_8
   MetaNetX MNXR96788

100. Cardiolipin hydrolase (periplasm, n-C18:1)
   Cardiolipin (tetraoctadec-11-enoyl, n-C18:1) + H2O → H+ + 1,2-dioctadec-11-enoyl-sn-glycerol 3-phosphate + Phosphatidylglycerol (dioctadec-11-enoyl, n-C18:1)  (periplasm)
   MetaNetX MNXR96780

101. Phosphatidate phosphatase (periplasmic, n-C18:1)
   H2O + 1,2-dioctadec-11-enoyl-sn-glycerol 3-phosphate → 1,2-Diacyl-sn-glycerol (dioctadec-11-enoyl, n-C18:1) + Phosphate  (periplasm)
   MetaNetX MNXR102356

102. Phospholipase A1 (phosphatidylglycerol, n-C18:1) (periplasm)
   H2O + Phosphatidylglycerol (dioctadec-11-enoyl, n-C18:1) → 2-Acyl-sn-glycero-3-phosphoglycerol (n-C18:1) + H+ + Octadecenoate (n-C18:1)  (periplasm)
   MetaNetX MNXR102987

103. Phosphatidylglycerol phosphate phosphatase (periplasm, n-C14:0)
   H2O + Phosphatidylglycerophosphate (ditetradecanoyl, n-C14:0) → Phosphatidylglycerol (ditetradecanoyl, n-C14:0) + Phosphate  (periplasm)
   MetaNetX MNXR102561

104. Phosphatidylglycerol phosphate phosphatase (periplasm, n-C14:1)
   H2O + Phosphatidylglycerophosphate (ditetradec-7-enoyl, n-C14:1) → Phosphatidylglycerol (ditetradec-7-enoyl, n-C14:1) + Phosphate  (periplasm)
   MetaNetX MNXR102562

105. Phosphatidylglycerol phosphate phosphatase (periplasm, n-C16:0), EC 3.1.3.27
   H2O + Phosphatidylglycerophosphate (dihexadecanoyl, n-C16:0) → Phosphatidylglycerol (dihexadecanoyl, n-C16:0) + Phosphate  (periplasm)
   MetaNetX MNXR102563

106. Phosphatidylglycerol phosphate phosphatase (periplasm, n-C16:1), EC 3.1.3.27
   H2O + Phosphatidylglycerophosphate (dihexadec-9-enoyl, n-C16:1) → Phosphatidylglycerol (dihexadec-9-enoyl, n-C16:1) + Phosphate  (periplasm)
   MetaNetX MNXR102565

107. Phosphatidylglycerol phosphate phosphatase (periplasm, n-C18:0), EC 3.1.3.27
   H2O + Phosphatidylglycerophosphate (dioctadecanoyl, n-C18:0) → Phosphatidylglycerol (dioctadecanoyl, n-C18:0) + Phosphate  (periplasm)
   MetaNetX MNXR102566

108. Phosphatidylglycerol phosphate phosphatase (periplasm, n-C18:1), EC 3.1.3.27
   H2O + Phosphatidylglycerophosphate (dioctadec-11-enoyl, n-C18:1) → Phosphatidylglycerol (dioctadec-11-enoyl, n-C18:1) + Phosphate  (periplasm)
   MetaNetX MNXR102567

109. Phospholipase A1 (phosphatidylethanolamine, n-C12:0) (periplasm)
   H2O + Phosphatidylethanolamine (didodecanoyl, n-C12:0) → 2-Acyl-sn-glycero-3-phosphoethanolamine (n-C12:0) + Dodecanoate (n-C12:0) + H+  (periplasm)
   MetaNetX MNXR102974

110. Phospholipase A1 (phosphatidylethanolamine, n-C14:0) (periplasm)
   H2O + Phosphatidylethanolamine (ditetradecanoyl, n-C14:0) → 2-Acyl-sn-glycero-3-phosphoethanolamine (n-C14:0) + H+ + Tetradecanoate (n-C14:0)  (periplasm)
   MetaNetX MNXR102975

111. Phospholipase A1 (phosphatidylethanolamine, n-C14:1) (periplasm)
   H2O + Phosphatidylethanolamine (ditetradec-7-enoyl, n-C14:1) → 2-Acyl-sn-glycero-3-phosphoethanolamine (n-C14:1) + H+ + Tetradecenoate (n-C14:1)  (periplasm)
   MetaNetX MNXR102976

112. Phospholipase A1 (phosphatidylethanolamine, n-C16:0) (periplasm), EC 3.1.1.32
   H2O + Phosphatidylethanolamine (dihexadecanoyl, n-C16:0) → 2-Acyl-sn-glycero-3-phosphoethanolamine (n-C16:0) + H+ + Hexadecanoate (n-C16:0)  (periplasm)
   MetaNetX MNXR102977

113. Phospholipase A1 (phosphatidylethanolamine, n-C16:1) (periplasm)
   H2O + Phosphatidylethanolamine (dihexadec-9enoyl, n-C16:1) → 2-Acyl-sn-glycero-3-phosphoethanolamine (n-C16:1) + H+ + Hexadecenoate (n-C16:1)  (periplasm)
   MetaNetX MNXR102978

114. Phospholipase A1 (phosphatidylethanolamine, n-C18:0) (periplasm), EC 3.1.1.32
   H2O + Phosphatidylethanolamine (dioctadecanoyl, n-C18:0) → 2-Acyl-sn-glycero-3-phosphoethanolamine (n-C18:0) + H+ + Octadecanoate (n-C18:0)  (periplasm)
   MetaNetX MNXR102979

115. Phospholipase A1 (phosphatidylethanolamine, n-C18:1) (periplasm)
   H2O + Phosphatidylethanolamine (dioctadec-11-enoyl, n-C18:1) → 2-Acyl-sn-glycero-3-phosphoethanolamine (n-C18:1) + H+ + Octadecenoate (n-C18:1)  (periplasm)
   MetaNetX MNXR102980

116. Phospholipase A2 (phosphatidylethanolamine, n-C12:0) (periplasm)
   H2O + Phosphatidylethanolamine (didodecanoyl, n-C12:0) → 1-Acyl-sn-glycero-3-phosphoethanolamine (n-C12:0) + Dodecanoate (n-C12:0) + H+  (periplasm)
   MetaNetX MNXR102996

117. Lysophospholipase L1 (2-acylglycerophosphoethanolamine, n-C12:0) (periplasm)
   1-Acyl-sn-glycero-3-phosphoethanolamine (n-C12:0) + H2O → Dodecanoate (n-C12:0) + Sn-Glycero-3-phosphoethanolamine + H+  (periplasm)
   Genes: NODE_2_length_252337_cov_38_552993_188
   MetaNetX MNXR101148

Genes: NODE_16_length_105790_cov_27_143199_8, NODE_25_length_73087_cov_30_580126_34, NODE_1_length_260173_cov_40_633651_6, NODE_52_length_31958_cov_33_010571_28, NODE_12_length_131259_cov_34_748411_84, NODE_54_length_29077_cov_36_820655_8, NODE_23_length_76742_cov_30_671389_54, NODE_16_length_105790_cov_27_143199_9, NODE_53_length_31154_cov_21_077807_16, NODE_24_length_73128_cov_31_136945_16, NODE_9_length_149101_cov_33_064171_9, NODE_53_length_31154_cov_21_077807_8, NODE_2_length_252337_cov_38_552993_188, NODE_6_length_164025_cov_32_611035_120, NODE_32_length_56256_cov_30_875914_28, NODE_1_length_260173_cov_40_633651_34

Subsystem: Glycerophospholipid metabolism